AGORA2 Streptococcus mutans TCI 78: Unassigned
Organism: Streptococcus mutans TCI 78
4 reactions and 9 genes.

1. Oxaloacetate Decarboxylase, EC 1.1.1.38, 1.1.1.40, 4.1.1.-, 4.1.1.3
   H+ + Oxaloacetate => CO2 + Pyruvate  (cytosol)
   Genes: K5C_RS0104625 or K5C_RS0104590 or K5C_RS0104595 or (K5C_RS0104190 or WP_019321222.1)

2. ATP:(R)-Glycerate 3-Phosphotransferase Ec:2.7.1.31
   ATP + D-glycerate => 3-Phospho-D-glycerate + ADP + H+  (cytosol)
   Genes: (WP_019319721.1 or K5C_RS0105675) or K5C_RS0104275

3. Isocitrate:NADP+ Oxidoreductase (Decarboxylating) Ec:1.1.1.42
   Isocitrate + NADP+ <=> oxalatosuccinate(3-) + H+ + NADPH  (cytosol)
   Genes: K5C_RS0103050

4. Oxalosuccinate:NADP+ Oxidoreductase (Decarboxylating) Ec:1.1.1.42
   oxalatosuccinate(3-) + H+ => 2-Oxoglutarate + CO2  (cytosol)
   Genes: K5C_RS0103050

Genes: K5C_RS0104625, K5C_RS0104590, K5C_RS0104595, K5C_RS0104190, WP_019321222.1, K5C_RS0103050, WP_019319721.1, K5C_RS0105675, K5C_RS0104275